Pathway: Pantothenate and CoA biosynthesis - Mycobacterium tuberculosis KZN 605
KEGG pathway mtz00770
Organism: Mycobacterium tuberculosis KZN 605 (Prokaryotes > Bacteria > Actinomycetota > Mycobacterium)
Genes are placed on KEGG's reference pathway by orthology. The organism may not use every step.
Class: Metabolism > Metabolism of cofactors and vitamins

[Coenzyme A biosynthesis, pantothenate => CoA (module M00120, complete in this genome)]
1. Pantothenate => D-4'-Phosphopantothenate. ATP + Pantothenate <=> ADP + D-4'-Phosphopantothenate (R03018, EC 2.7.1.33). Catalysed by type I pantothenate kinase: TBXG_002872; type III pantothenate kinase: TBXG_003612.
2. D-4'-Phosphopantothenate => (R)-4'-Phosphopantothenoyl-L-cysteine. CTP + D-4'-Phosphopantothenate + L-Cysteine <=> CMP + Diphosphate + (R)-4'-Phosphopantothenoyl-L-cysteine (R04231, EC 6.3.2.5). Catalysed by phosphopantothenoylcysteine decarboxylase / phosphopantothenate---cysteine ligase: TBXG_002569.
3. (R)-4'-Phosphopantothenoyl-L-cysteine => Pantetheine 4'-phosphate. (R)-4'-Phosphopantothenoyl-L-cysteine <=> Pantetheine 4'-phosphate + CO2 (R03269, EC 4.1.1.36). Catalysed by phosphopantothenoylcysteine decarboxylase / phosphopantothenate---cysteine ligase: TBXG_002569.
4. Pantetheine 4'-phosphate <=> Dephospho-CoA. ATP + Pantetheine 4'-phosphate <=> Diphosphate + Dephospho-CoA (R03035, EC 2.7.7.3). Catalysed by pantetheine-phosphate adenylyltransferase: TBXG_000995.
5. Dephospho-CoA => CoA. ATP + Dephospho-CoA <=> ADP + CoA (R00130, EC 2.7.1.24). Catalysed by dephospho-CoA kinase: TBXG_002345.

[Pantothenate biosynthesis, valine/L-aspartate => pantothenate (module M00119, partly present)]
1. L-Valine <=> 3-Methyl-2-oxobutanoic acid. Reaction R01214. No gene is listed for this step.
2. 3-Methyl-2-oxobutanoic acid => 2-Dehydropantoate. 5,10-Methylenetetrahydrofolate + 3-Methyl-2-oxobutanoic acid + H2O <=> Tetrahydrofolate + 2-Dehydropantoate (R01226, EC 2.1.2.11). Catalysed by 3-methyl-2-oxobutanoate hydroxymethyltransferase: TBXG_001737.
3. 2-Dehydropantoate <=> (R)-Pantoate. (R)-Pantoate + NADP+ <=> 2-Dehydropantoate + NADPH + H+ (R02472, EC 1.1.1.169). Catalysed by 2-dehydropantoate 2-reductase: TBXG_001387.
4. New starting compound: L-Aspartate => beta-Alanine. L-Aspartate <=> beta-Alanine + CO2 (R00489, EC 4.1.1.11). Catalysed by aspartate 1-decarboxylase: TBXG_003613.
5. (R)-Pantoate + beta-Alanine => Pantothenate. ATP + (R)-Pantoate + beta-Alanine <=> AMP + Diphosphate + Pantothenate (R02473, EC 6.3.2.1). Catalysed by pantoate--beta-alanine ligase: TBXG_003614.

[Further reactions]
  3-Aminopropanal => beta-Alanine. 3-Aminopropanal + NAD+ + H2O <=> beta-Alanine + NADH + H+ (R00904, EC 1.2.1.3). Catalysed by aldehyde dehydrogenase (NAD+): TBXG_000148, TBXG_000225, TBXG_000776.
  Pantetheine 4'-phosphate <=> Dephospho-CoA. Dephospho-CoA + H2O <=> Pantetheine 4'-phosphate + AMP (R03036, EC 3.6.1.9). Catalysed by nucleoside triphosphate diphosphatase: TBXG_002946.
  CoA + Apo-[acyl-carrier protein] => Acyl-carrier protein + Adenosine 3',5'-bisphosphate. CoA + Apo-[acyl-carrier protein] <=> Adenosine 3',5'-bisphosphate + Acyl-carrier protein (R01625, EC 2.7.8.7). Catalysed by holo-[acyl-carrier protein] synthase: TBXG_001436.
  Pyruvate => (S)-2-Acetolactate. (S)-2-Acetolactate + CO2 <=> 2 Pyruvate (R00226, EC 2.2.1.6). Catalysed by acetolactate synthase I/II/III large subunit: TBXG_003489, TBXG_003524, TBXG_000957; acetolactate synthase I/III small subunit: TBXG_000958.
  (S)-2-Acetolactate => (R)-2,3-Dihydroxy-3-methylbutanoate. (R)-2,3-Dihydroxy-3-methylbutanoate + NADP+ <=> (S)-2-Acetolactate + NADPH + H+ (R04439, EC 1.1.1.86). Catalysed by ketol-acid reductoisomerase: TBXG_000959.
  (R)-2,3-Dihydroxy-3-methylbutanoate => 3-Methyl-2-oxobutanoic acid. (R)-2,3-Dihydroxy-3-methylbutanoate <=> 3-Methyl-2-oxobutanoic acid + H2O (R04441, EC 4.2.1.9). Catalysed by dihydroxy-acid dehydratase: TBXG_000191.
  Pantetheine => Pantetheine 4'-phosphate. ATP + Pantetheine <=> ADP + Pantetheine 4'-phosphate (R02971, EC 2.7.1.33). Catalysed by type I pantothenate kinase: TBXG_002872; type III pantothenate kinase: TBXG_003612.
  N-((R)-Pantothenoyl)-L-cysteine => (R)-4'-Phosphopantothenoyl-L-cysteine. ATP + N-((R)-Pantothenoyl)-L-cysteine <=> ADP + (R)-4'-Phosphopantothenoyl-L-cysteine (R04391, EC 2.7.1.33). Catalysed by type I pantothenate kinase: TBXG_002872; type III pantothenate kinase: TBXG_003612.

[Modules complete in this genome]
  Coenzyme A biosynthesis, pantothenate => CoA (M00120)
